One subsystem of Bordetella_pertussis_Tohama_I_SEED_model (yw595/SEED), a genome-scale metabolic model of Bordetella pertussis Tohama I: 10 reactions and 9 genes.

1. 5,10-Methylenetetrahydrofolate:3-methyl-2-oxobutanoate, EC 2.1.2.11
   H2O + 3-Methyl-2-oxobutanoate + 5-10-Methylenetetrahydrofolate ⇌ Tetrahydrofolate + 2-Dehydropantoate  (cytosol)
   Genes: peg.2511

2. (R)-Pantoate:NADP+ 2-oxidoreductase, EC 1.1.1.169
   NADP + Pantoate ⇌ NADPH + H+ + 2-Dehydropantoate  (cytosol)
   Genes: (peg.1188) or (peg.685)

3. L-Aspartate 1-carboxy-lyase, EC 4.1.1.15
   L-Aspartate + H+ → CO2 + beta-Alanine  (cytosol)
   Genes: peg.1598

4. (R)-Pantoate:beta-alanine ligase (AMP-forming), EC 6.3.2.1
   ATP + beta-Alanine + Pantoate → PPi + AMP + PAN  (cytosol)
   Genes: peg.3389

5. ATP:pantothenate 4'-phosphotransferase, EC 2.7.1.33
   ATP + PAN ⇌ ADP + 4-phosphopantothenate  (cytosol)
   Genes: peg.79

6. phosphopantothenate-cysteine ligase, EC 6.3.2.5
   CTP + L-Cysteine + 4-phosphopantothenate → PPi + CMP + (R)-4'-Phosphopantothenoyl-L-cysteine  (cytosol)
   Genes: peg.1540

7. N-[(R)-4'-Phosphopantothenoyl]-L-cysteine carboxy-lyase, EC 4.1.1.36
   H+ + (R)-4'-Phosphopantothenoyl-L-cysteine → CO2 + Phosphopantetheine  (cytosol)
   Genes: peg.1540

8. ATP:pantetheine-4'-phosphate adenylyltransferase, EC 2.7.7.3
   ATP + Phosphopantetheine ⇌ PPi + Dephospho-CoA  (cytosol)
   Genes: peg.3064

9. ATP:dephospho-CoA 3'-phosphotransferase, EC 2.7.1.24
   ATP + Dephospho-CoA → ADP + CoA  (cytosol)
   Genes: peg.3385

10. (R)-4'-Phosphopantothenate:L-cysteine ligase, EC 6.3.2.5
   ATP + L-Cysteine + 4-phosphopantothenate → PPi + AMP + (R)-4'-Phosphopantothenoyl-L-cysteine  (cytosol)
   Genes: peg.1540

Subsystem: Coenzyme A Biosynthesis